# Naphthalene degradation - Rhodococcus sp. D-6
KEGG pathway rhox00626
Organism: Rhodococcus sp. D-6 (Prokaryotes > Bacteria > Actinomycetota > Rhodococcus)
Derived from the reference map by orthology, which does not show that the pathway is active here.
Class: Metabolism > Xenobiotics biodegradation and metabolism

[Reactions]
- 1-Hydroxymethylnaphthalene => 1-Naphthaldehyde. 1-Hydroxymethylnaphthalene + NAD+ <=> 1-Naphthaldehyde + NADH + H+ (R06917, EC 1.1.1.1). Catalysed by S-(hydroxymethyl)glutathione dehydrogenase / alcohol dehydrogenase: RBB84_10150; alcohol dehydrogenase, propanol-preferring: RBB84_15950.
- (2-Naphthyl)methanol => 2-Naphthaldehyde. (2-Naphthyl)methanol + NAD+ <=> 2-Naphthaldehyde + NADH + H+ (R06927, EC 1.1.1.1). Catalysed by S-(hydroxymethyl)glutathione dehydrogenase / alcohol dehydrogenase: RBB84_10150; alcohol dehydrogenase, propanol-preferring: RBB84_15950.
